A KEGG organism pathway
Organism: Enterococcus faecium Aus0004 (Prokaryotes > Bacteria > Bacilli > Enterococcus)
Projected from a reference pathway through KEGG orthologs, so not all of it need apply to this organism.

[Interactions and regulation (reference wiring, genes placed by orthology)]
- EFAU004_00538 [iscS]/EFAU004_02206 [iscS] activates thiI.

[Genes]
- EFAU004_00538: Putative cysteine desulfurase [K04487; EC 2.8.1.7]
- EFAU004_02206: class V aminotransferase [K04487; EC 2.8.1.7]
- mnmA (EFAU004_00542): tRNA-specific 2-thiouridylase MnmA [K00566; EC 2.8.1.13]
- thiI (EFAU004_02205): thiamine biosynthesis protein ThiI [K03151; EC 2.8.1.4]

Name of this pathway: Sulfur relay system - Enterococcus faecium Aus0004
KEGG pathway efc04122
Class: Genetic Information Processing > Folding, sorting and degradation
